De Novo Triacylglycerol Biosynthesis TG(15:0/18:0/20:0) (SMP0064829, PW065839)

Organism: Mus musculus
Category: Metabolic

Summary
A triglyceride (TG, triacylglycerol, TAG, or triacylglyceride) is an ester derived from glycerol and three fatty acids. Triglycerides are the main constituents of body fat in humans and other animals, as well as vegetable fat. They are also present in the blood to enable the bidirectional transference of adipose fat and blood glucose from the liver, and are a major component of human skin oils (Wikipedia). De novo biosynthesis of triglycerides is also known as the phosphatidic acid pathway, and it is mainly associated with the liver and adipose tissue. All membrane-localized enzymes are coloured dark green in the image. First, dihydroxyacetone phosphate (or glycerone phosphate) from glycolysis is used by the cytosolic enzyme glycerol-3-phosphate dehydrogenase [NAD(+)] to synthesize sn-glycerol 3-phosphate. Second, the mitochondrial outer membrane enzyme glycerol-3-phosphate acyltransferase esterifies an acyl-group to the sn-1 position of sn-glycerol 3-phosphate to form 1-acyl-sn-glycerol 3-phosphate (lysophosphatidic acid or LPA). The next three steps are localized to the endoplasmic reticulum membrane. The enzyme 1-acyl-sn-glycerol-3-phosphate acyltransferase converts LPA into phosphatidic acid (1,2-diacyl-sn-glycerol 3-phosphate) by esterifying an acyl-group to the sn-2 position of the glycerol backbone. Next, magnesium-dependent phosphatidate phosphatase catalyzes the conversion of phosphatidic acid into diacylglycerol. Last, the enzyme diacylglycerol O-acyltransferase synthesizes triacylglycerol from diacylglycerol and a fatty acyl-CoA.

Proteins
Diacylglycerol O-acyltransferase 1 (Dgat1, Q9Z2A7); Glycerol-3-phosphate acyltransferase 1, mitochondrial (Gpam, Q61586); Phosphatidate phosphatase LPIN1 (Lpin1, Q91ZP3); 1-acyl-sn-glycerol-3-phosphate acyltransferase beta (Agpat2, Q8K3K7); Glycerol-3-phosphate dehydrogenase [NAD(+)], cytoplasmic (Gpd1, P13707)

Metabolites
Coenzyme A; DG(15:0/18:0/0:0); Dihydroxyacetone phosphate; Eicosanoyl-CoA; Glycerol 3-phosphate; Hydrogen Ion; LPA(15:0/0:0); NAD; NADH; PA(15:0/18:0); Pentadecanoyl-CoA; Phosphate; Stearoyl-CoA; TG(15:0/18:0/20:0); Water

Reactions and transport
1. NADH + Dihydroxyacetone phosphate + Hydrogen Ion => NAD + Glycerol 3-phosphate; enzyme: Glycerol-3-phosphate dehydrogenase [NAD(+)], cytoplasmic (Gpd1)
2. Pentadecanoyl-CoA + Glycerol 3-phosphate => Coenzyme A + LPA(15:0/0:0); enzyme: Glycerol-3-phosphate acyltransferase 1, mitochondrial (Gpam)
3. Transport: LPA(15:0/0:0) [Mitochondrial Outer Membrane] => LPA(15:0/0:0) [Endoplasmic Reticulum Membrane]
4. Stearoyl-CoA + LPA(15:0/0:0) => Coenzyme A + PA(15:0/18:0); enzyme: 1-acyl-sn-glycerol-3-phosphate acyltransferase beta (Agpat2)
5. PA(15:0/18:0) + Water => DG(15:0/18:0/0:0) + Phosphate; enzyme: Phosphatidate phosphatase LPIN1 (Lpin1)
6. Eicosanoyl-CoA + DG(15:0/18:0/0:0) => Coenzyme A + TG(15:0/18:0/20:0); enzyme: Diacylglycerol O-acyltransferase 1 (Dgat1)

Linked pathways
Glycolysis via Dihydroxyacetone phosphate